Microcystis_SEED_model (TZhang-ui/cyanobacteria-thermal-boundaries): Propanoate metabolism
Organism: an organism or community that the file does not name
6 reactions and 5 genes.
The model file names no subsystems; reactions are grouped by the subsystem or pathway that their identifiers have in BiGG, VMH, KEGG or MetaCyc, so a group may be only a fragment of its pathway.

reaction | equation | compartment | EC | gene rule | PMID
rxn00678_c0: (S)-2-Methyl-3-oxopropanoyl-CoA:pyruvate carboxyltransferase | Pyruvate + D-methylmalonyl-CoA <=> Oxaloacetate + Propionyl-CoA | cytosol_0 | 2.1.3.1 | O53_4626 | -
rxn00258_c0: Malonyl CoA pyruvate carboxytransferase | Pyruvate + Malonyl-CoA <=> Acetyl-CoA + Oxaloacetate | cytosol_0 | 2.1.3.1 | O53_4626 | -
rxn00670_c0: propanoyl CoA phosphate propanoyltransferase | Phosphate + Propionyl-CoA <=> CoA + Propionyl phosphate | cytosol_0 | 2.3.1.-, 2.3.1.222, 2.3.1.8 | O53_3409 | -
rxn00985_c0: ATP propanoate phosphotransferase | ATP + Propionate <=> ADP + Propionyl phosphate | cytosol_0 | 2.7.2.1, 2.7.2.15 | O53_3006 | -
rxn00532_c0: 3 oxopropanoate NADP plus oxidoreductase CoA malonylating | NADP + CoA + 3-Oxopropanoate <=> NADPH + H+ + Malonyl-CoA | cytosol_0 | 1.2.1.-, 1.2.1.18, 1.2.1.75 | O53_2770 | -
rxn00741_c0: 2-Hydroxybutyrate:NAD+ oxidoreductase | NAD + 2-Hydroxybutyrate <=> NADH + H+ + 2-Oxobutyrate | cytosol_0 | 1.1.1.27 | O53_2610 | -